Flagellar assembly - Bacillus thuringiensis MC28
KEGG pathway btm02040
Organism: Bacillus thuringiensis MC28 (Prokaryotes > Bacteria > Bacilli > Bacillus)
The steps and any description are KEGG's general ones. This genome's genes are matched to them by orthology.
Class: Cellular Processes > Cell motility

## Genes
- MC28_0891: Flagellar hook-basal body complex [K02408]
- MC28_0892: Flagellar M-ring protein fliF [K02409]
- MC28_0893: Flagellar motor switch protein FliG [K02410]
- MC28_0894: flagellar assembly protein H [K02411]
- MC28_0895: putative flagellum-specific ATP synthase [K02412; EC 7.4.2.8]
- MC28_0908: Flagellar motor switch protein [K02416]
- MC28_0877: CheC, inhibitor of MCP methylation [K02417]
- MC28_0909: flagellar motor switch protein [K02417]
- MC28_0911: flagellar biosynthesis protein FliP [K02419]
- MC28_0912: flagellar biosynthesis protein FliQ [K02420]
- MC28_0913: Type III secretion system inner membrane R protein [K02421]
- MC28_0915: Flagellar biosynthesis protein FlhA [K02400]
- MC28_0914: Flagellar biosynthetic protein [K02401]
- MC28_0889: Flagellar basal-body rod protein [K02387]
- MC28_0890: Flagellar basal-body rod protein FlgC [K02388]
- MC28_0898: Flagellar hook assembly protein [K02389]
- MC28_0899: Flagellar hook protein flgE [K02390]
- MC28_0917: flagellar basal body rod protein FlgG [K02392]
- MC28_0884: Flagellar hook-associated protein FlgK [K02396]
- MC28_0885: Flagellar hook-associated protein 3 [K02397]
- MC28_0904: Flagellin [K02406]
- MC28_0905: flagellin [K02406]
- MC28_0886: Flagellar hook-associated FliD [K02407]
- MC28_0887: flagellar protein [K02422]
- MC28_0873: Chemotaxis protein, MotA [K02556]
- MC28_3791: flagellar motor protein MotA [K02556]
- MC28_0874: OmpA/MotB domain protein [K02557]
- MC28_3790: flagellar motor protein MotB [K02557]
- MC28_0131: amino acid ABC transporter amino acid-binding protein [K02424]
- sigA (MC28_3584): RNA polymerase sigma factor [K03086]
- MC28_G238: RNA polymerase sigma factor [K03086]
- MC28_4374: RNA polymerase sigma-54 factor [K03092]
